EhellemATCC50504 (maureencarey/paradigm): Glyoxylate Metabolism
Organism: an organism or community that the file does not name
3 reactions.
The model file names no subsystems; reactions are grouped by the subsystem or pathway that their identifiers have in BiGG, VMH, KEGG or MetaCyc, so a group may be only a fragment of its pathway.

1. Glycolate dehydrogenase (NAD) (GLYCLTDx), EC 1.1.1.29, 1.1.1.26, 1.1.1.79
   Glyoxylate + H+ + NADH -> Glycolate + NAD+  (cytosol)
   Rhea 18232, 18229; KEGG R00717; MetaNetX MNXR100331

2. Glycolate dehydrogenase (NADP) (GLYCLTDy), EC 1.1.1.79
   Glyoxylate + H+ + NADPH -> Glycolate + NADP+  (cytosol)
   Rhea 10993, 10995; KEGG R00465; MetaNetX MNXR100332

3. Glyoxalate carboligase (GLXCL), EC 4.1.1.47
   2 Glyoxylate + H+ -> 2-Hydroxy-3-oxopropanoate + CO2  (cytosol)
   Rhea 10139, 10138; KEGG R00013; MetaNetX MNXR100303